1655.52 (emmamglass/PATHGENN): Glycolysis / Gluconeogenesis
Organism: Actinomyces naeslundii
28 reactions and 54 genes.
The model file names no subsystems; reactions are grouped by the subsystem or pathway that their identifiers have in BiGG, VMH, KEGG or MetaCyc, so a group may be only a fragment of its pathway.
Gene identifiers with a prefix, such as aos:AXE84_10455, appear to be sequence matches in KEGG and can belong to other species.

1. Enzyme N6-(Dihydrolipoyl)Lysine:Nad+ Oxidoreductase; Dihydrolipoyl Dehydrogenase, EC 1.8.1.4
   Dihydrolipoamide-E + NAD <-> Enzyme N6-(lipoyl)lysine + NADH + H+  (cytosol)
   Genes: aos:AXE84_10455 or hsn:DV733_05575 or ane:AN27039_2505 or aqd:D1816_25410 or hje:HacjB3_00135 or fre:Franean1_1780 or afw:Anae109_1998

2. Phosphoglucomutase, EC 5.4.2.2, 5.4.2.5
   Glucose-1-phosphate <-> D-glucose-6-phosphate  (cytosol)
   Genes: ane:AN27039_0864 or glo:Glov_1605 or aos:AXE84_04355

3. Glucose-6-Phosphate Isomerase, EC 5.1.3.15, 5.3.1.9
   D-glucose-6-phosphate <-> beta-D-Glucose 6-phosphate  (cytosol)
   Genes: aos:AXE84_11590 or aos:AXE84_11225 or vei:Veis_4222 or splb:SFPGR_17730 or ane:AN27039_2721 or ane:AN27039_2818

4. Glucose-6-Phosphate Isomerase, EC 5.3.1.9
   beta-D-Glucose 6-phosphate <-> D-fructose-6-phosphate  (cytosol)
   Genes: aos:AXE84_11225 or vei:Veis_4222 or ane:AN27039_2721

5. Salicin 6-phosphate glucohydrolase, EC 3.2.1.86
   Salicin-6P + H2O <-> Saligenin + beta-D-Glucose 6-phosphate  (cytosol)
   Genes: aos:AXE84_11310 or ane:AN27039_2749

6. Arbutin 6-phosphate glucohydrolase, EC 3.2.1.86
   Arbutin-6P + H2O <-> Quinol + beta-D-Glucose 6-phosphate  (cytosol)
   Genes: aos:AXE84_11310 or ane:AN27039_2749

7. Glucokinase, EC 2.7.1.1, 2.7.1.2
   ATP + beta-D-Glucose <-> ADP + H+ + beta-D-Glucose 6-phosphate  (cytosol)
   Genes: aos:AXE84_00015 or req:REQ_28090 or flh:EJ997_08890 or aos:AXE84_00645 or ane:AN27039_3009 or myl:C3E77_01360 or ane:AN27039_1078

8. ALCOHOL-DEHYDROG-RXN, EC 1.1.1.1, 1.1.1.71
   Ethanol + NAD <-> Acetaldehyde + NADH + H+  (cytosol)
   Genes: blo:BL1090 or reh:H16_B1699 or ret:RHE_CH00460

9. Alpha-D-Glucose-1-Phosphate Phosphohydrolase, EC 3.1.3.10
   H2O + Glucose-1-phosphate -> Phosphate + ALPHA-D-GLUCOSE  (cytosol)
   Genes: ars:ADJ73_11080

10. ATP:alpha-D-glucose 6-phosphotransferase, EC 2.7.1.1, 2.7.1.2
   ATP + ALPHA-D-GLUCOSE <-> ADP + H+ + 6-O-phosphonato-alpha-D-glucopyranose  (cytosol)
   Genes: aos:AXE84_00015 or req:REQ_28090 or flh:EJ997_08890 or aos:AXE84_00645 or ane:AN27039_3009 or myl:C3E77_01360 or ane:AN27039_1078

11. RXN-6182, EC 5.3.1.9
   6-O-phosphonato-alpha-D-glucopyranose <-> 6-O-phosphonato-beta-D-fructofuranose  (cytosol)
   Genes: aos:AXE84_11225 or vei:Veis_4222 or ane:AN27039_2721

12. 6-phosphofructokinase, EC 2.7.1.11
   ATP + 6-O-phosphonato-beta-D-fructofuranose <-> 1,6-di-O-phosphonato-beta-D-fructofuranose + ADP + H+  (cytosol)
   Genes: ane:AN27039_1972 or aos:AXE84_11085 or ane:AN27039_2676

13. 1,6-Diphosphofructose aldolase, EC 4.1.2.13
   1,6-di-O-phosphonato-beta-D-fructofuranose <-> Glycerone-phosphate + Glyceraldehyde3-phosphate  (cytosol)
   Genes: ane:AN27039_0597

14. Triosephosphate Isomerase, EC 5.3.1.1
   Glyceraldehyde3-phosphate <-> Glycerone-phosphate  (cytosol)
   Genes: aos:AXE84_11275

15. 3-phosphoglyceraldehyde dehydrogenase, EC 1.2.1.12, 1.2.1.59
   NAD + Phosphate + Glyceraldehyde3-phosphate <-> 1,3-Bisphospho-D-glycerate + NADH + H+  (cytosol)
   Genes: ane:AN27039_3087 or aos:AXE84_11285 or ane:AN27039_2740

16. 3-PGK, EC 2.7.2.3
   ATP + 3-Phosphoglycerate <-> ADP + 1,3-Bisphospho-D-glycerate  (cytosol)
   Genes: dsd:GD606_04755 or aos:AXE84_11280

17. Protein-N(pai)-phosphohistidine:sugar N(pai)-phosphotransferase, EC 2.7.1.69
   Protein N-pros-phosphohistidine + ALPHA-D-GLUCOSE <-> Protein histidine + 6-O-phosphonato-alpha-D-glucopyranose  (cytosol)
   Genes: ane:AN27039_2062

18. Protein-N(pai)-phosphohistidine:sugar N(pai)-phosphotransferase, EC 2.7.1.69
   Salicin + Protein N-pros-phosphohistidine <-> Salicin-6P + Protein histidine  (cytosol)
   Genes: ane:AN27039_2062

19. Protein-N(pai)-phosphohistidine:sugar N(pai)-phosphotransferase, EC 2.7.1.69
   Ursin + Protein N-pros-phosphohistidine <-> Arbutin-6P + Protein histidine  (cytosol)
   Genes: ane:AN27039_2062

20. (S)-Lactate:NAD+ oxidoreductase, EC 1.1.1.27
   L-Lactate + NAD <-> NADH + Pyruvate + H+  (cytosol)
   Genes: ane:AN27039_3073

21. pyruvate dehydrogenase E1 component alpha subunit, EC 1.2.4.1, 2.2.1.6, 4.1.1.1
   Pyruvate + TPP + H+ -> CO2 + 2-Hydroxyethyl-ThPP  (cytosol)
   Genes: aos:AXE84_00900 or aos:AXE84_00895 or ane:AN27039_2454 or ane:AN27039_0002 or aos:AXE84_10290

22. 2-(alpha-Hydroxyethyl)thiamine diphosphate:lipoamide, EC 1.2.4.1
   Lipoamide + 2-Hydroxyethyl-ThPP <-> TPP + S-Acetyldihydrolipoamide  (cytosol)
   Genes: ane:AN27039_2454 or aos:AXE84_10290

23. ATP:pyruvate 2-O-phosphotransferase, EC 2.7.1.40
   ADP + Phosphoenolpyruvate + H+ <-> ATP + Pyruvate  (cytosol)
   Genes: aos:AXE84_11420 or mlp:MLM_2537

24. 2-Phospho-D-glycerate 2,3-phosphomutase, EC 5.4.2.1, 5.4.2.11, 5.4.2.12
   3-Phosphoglycerate <-> 2-Phospho-D-glycerate  (cytosol)
   Genes: aos:AXE84_03535

25. 14-3-2-protein, EC 4.2.1.11
   2-Phospho-D-glycerate <-> H2O + Phosphoenolpyruvate  (cytosol)
   Genes: pfla:Pflav_081640 or ane:AN27039_1425 or aos:AXE84_06535

26. Gtp:Oxaloacetate Carboxy-Lyase (Adding Gtp;Phosphoenolpyruvate-Forming), EC 4.1.1.32
   Oxaloacetate + GTP <-> CO2 + GDP + Phosphoenolpyruvate  (cytosol)
   Genes: aos:AXE84_03210

27. Aldose 1-epimerase, EC 5.1.3.3
   D-Glucose <-> beta-D-Glucose  (cytosol)
   Genes: ane:AN27039_0202

28. Itp:Oxaloacetate Carboxy-Lyase (Adding Itp; Phosphoenolpyruvate-Forming), EC 4.1.1.32
   Oxaloacetate + ITP -> CO2 + Phosphoenolpyruvate + IDP  (cytosol)
   Genes: aos:AXE84_03210

Genes: aos:AXE84_10455, hsn:DV733_05575, ane:AN27039_2505, aqd:D1816_25410, hje:HacjB3_00135, fre:Franean1_1780, afw:Anae109_1998, aos:AXE84_00900, aos:AXE84_00895, ane:AN27039_2454, ane:AN27039_0002, aos:AXE84_10290, aos:AXE84_11590, aos:AXE84_11225, vei:Veis_4222, splb:SFPGR_17730, ane:AN27039_2721, ane:AN27039_2818, ane:AN27039_0864, glo:Glov_1605, aos:AXE84_04355, pfla:Pflav_081640, ane:AN27039_1425, aos:AXE84_06535, blo:BL1090, reh:H16_B1699, ret:RHE_CH00460, aos:AXE84_11420, mlp:MLM_2537, ars:ADJ73_11080, ane:AN27039_3087, aos:AXE84_11285, ane:AN27039_2740, ane:AN27039_1972, aos:AXE84_11085, ane:AN27039_2676, dsd:GD606_04755, aos:AXE84_11280, aos:AXE84_11310, ane:AN27039_2749, aos:AXE84_00015, req:REQ_28090, flh:EJ997_08890, aos:AXE84_00645, ane:AN27039_3009, myl:C3E77_01360, ane:AN27039_1078, aos:AXE84_11275, ane:AN27039_3073, aos:AXE84_03535, ane:AN27039_0202, aos:AXE84_03210, ane:AN27039_2062, ane:AN27039_0597